Glycerophospholipid Metabolism in an organism or community that the file does not name (part 1 of 2)
Subsystem of iEKO11_1354 (pascalaldo/bigg_models_data), a genome-scale metabolic model of an organism or community that the file does not name. It holds 246 reactions and 24 genes.

- H+ + Dodecanoyl-ACP (n-C12:0ACP) + Phosphate → acyl carrier protein + Dodecanoly-phosphate (n-C12:0) in the cytosol. acyl-(acyl carrier protein):phosphate acyltransferase (C12:0), encoded by acpP and EKO11_2744.
- Dodecanoly-phosphate (n-C12:0) + Glycerol 3-phosphate → 1-dodecanoyl-sn-glycerol 3-phosphate + H+ + Phosphate in the cytosol. acyl-phosphate:glycerol-3-phosphate acyltransferase (C12:0), encoded by EKO11_0659.
- 1-dodecanoyl-sn-glycerol 3-phosphate + Dodecanoyl-ACP (n-C12:0ACP) → 1,2-didodecanoyl-sn-glycerol 3-phosphate + acyl carrier protein in the cytosol. 1-tetradecanoyl-sn-glycerol 3-phosphate O-acyltransferase (n-C12:0) (EC 2.3.1.51), encoded by EKO11_0698.
- H+ + 1,2-didodecanoyl-sn-glycerol 3-phosphate + CTP → Diphosphate + CDP-1,2-didodecanoylglycerol in the cytosol. CDP-diacylglycerol synthetase (n-C12:0) (EC 2.7.7.41), encoded by EKO11_3743.
- H2O + CDP-1,2-didodecanoylglycerol → 2 H+ + 1,2-didodecanoyl-sn-glycerol 3-phosphate + CMP in the cytosol. CDP-Diacylglycerol pyrophostatase (n-C12:0) (EC 3.6.1.26), encoded by EKO11_4397.
- 1,2-didodecanoyl-sn-glycerol 3-phosphate + H2O → 1,2-Diacyl-sn-glycerol (didodecanoyl, n-C12:0) + Phosphate in the cytosol. Phosphatidate phosphatase (n-C12:0), encoded by EKO11_2573.
- ATP + 1,2-Diacyl-sn-glycerol (didodecanoyl, n-C12:0) → H+ + 1,2-didodecanoyl-sn-glycerol 3-phosphate + ADP in the cytosol. diacylglycerol kinase (n-C12:0), encoded by EKO11_4278.
- CDP-1,2-didodecanoylglycerol + Glycerol 3-phosphate → H+ + CMP + Phosphatidylglycerophosphate (didodecanoyl, n-C12:0) in the cytosol. Phosphatidylglycerol synthase (n-C12:0) (EC 2.7.8.5), encoded by EKO11_1862.
- H2O + Phosphatidylglycerophosphate (didodecanoyl, n-C12:0) → Phosphate + Phosphatidylglycerol (didodecanoyl, n-C12:0) in the cytosol. phosphatidylglycerol phosphate phosphatase (n-C14:0) (EC 3.1.3.27), encoded by EKO11_2573 or EKO11_3431.
- 2-Acyl-sn-glycero-3-phosphoethanolamine (n-C12:0) + Phosphatidylglycerol (didodecanoyl, n-C12:0) → acyl phosphatidylglycerol (n-C12:0) + sn-Glycero-3-phosphoethanolamine in the cytosol. Lysophospholipase L2 (acyltransferase, 2-acyl-glycerophosphoethanolamine, n-C12:0), encoded by EKO11_4532.
- H2O + sn-Glycero-3-phosphoethanolamine → Ethanolamine + Glycerol 3-phosphate + H+ in the cytosol. Glycerophosphodiester phosphodiesterase (Glycerophosphoethanolamine) (EC 3.1.4.2, 3.1.4.46), encoded by EKO11_0294.
- Tetradecanoyl-phosphate (n-C14:0) + Glycerol 3-phosphate → H+ + 1-tetradecanoyl-sn-glycerol 3-phosphate + Phosphate in the cytosol. acyl-phosphate:glycerol-3-phosphate acyltransferase (C14:0), encoded by EKO11_0659.
- 1-tetradecanoyl-sn-glycerol 3-phosphate + Myristoyl-ACP (n-C14:0ACP) → acyl carrier protein + 1,2-ditetradecanoyl-sn-glycerol 3-phosphate in the cytosol. 1-tetradecanoyl-sn-glycerol 3-phosphate O-acyltransferase (n-C14:0) (EC 2.3.1.51), encoded by EKO11_0698.
- H+ + 1,2-ditetradecanoyl-sn-glycerol 3-phosphate + CTP → Diphosphate + CDP-1,2-ditetradecanoylglycerol in the cytosol. CDP-diacylglycerol synthetase (n-C14:0) (EC 2.7.7.41), encoded by EKO11_3743.
- H2O + CDP-1,2-ditetradecanoylglycerol → 2 H+ + 1,2-ditetradecanoyl-sn-glycerol 3-phosphate + CMP in the cytosol. CDP-Diacylglycerol pyrophostatase (n-C14:0) (EC 3.6.1.26), encoded by EKO11_4397.
- 1,2-ditetradecanoyl-sn-glycerol 3-phosphate + H2O → 1,2-Diacyl-sn-glycerol (ditetradecanoyl, n-C14:0) + Phosphate in the cytosol. Phosphatidate phosphatase (n-C14:0), encoded by EKO11_2573.
- 1,2-Diacyl-sn-glycerol (ditetradecanoyl, n-C14:0) + ATP → H+ + 1,2-ditetradecanoyl-sn-glycerol 3-phosphate + ADP in the cytosol. diacylglycerol kinase (n-C14:0), encoded by EKO11_4278.
- CDP-1,2-ditetradecanoylglycerol + Glycerol 3-phosphate → Phosphatidylglycerophosphate (ditetradecanoyl, n-C14:0) + H+ + CMP in the cytosol. Phosphatidylglycerol synthase (n-C14:0), encoded by EKO11_1862.
- Phosphatidylglycerophosphate (ditetradecanoyl, n-C14:0) + H2O → Phosphatidylglycerol (ditetradecanoyl, n-C14:0) + Phosphate in the cytosol. phosphatidylglycerol phosphate phosphatase (n-C14:0), encoded by EKO11_2573 or EKO11_3431.
- Phosphatidylglycerol (ditetradecanoyl, n-C14:0) + 2-Acyl-sn-glycero-3-phosphoethanolamine (n-C14:0) → sn-Glycero-3-phosphoethanolamine + acyl phosphatidylglycerol (n-C14:0) in the cytosol. Lysophospholipase L2 (acyltransferase, 2-acyl-glycerophosphoethanolamine, n-C14:0), encoded by EKO11_4532.
- Phosphatidylglycerol (ditetradecanoyl, n-C14:0) + 2-Acyl-sn-glycero-3-phosphoglycerol (n-C14:0) → Glycerophosphoglycerol + acyl phosphatidylglycerol (n-C14:0) in the cytosol. Lysophospholipase L2 (acyltransferase, 2-acyl-glycerophosphoglycerol, n-C14:0), encoded by EKO11_4532.
- H2O + Glycerophosphoglycerol → H+ + Glycerol + Glycerol 3-phosphate in the cytosol. Glycerophosphodiester phosphodiesterase (Glycerophosphoglycerol) (EC 3.1.4.46), encoded by EKO11_0294.
- Tetradecanoyl-phosphate (n-C14:1) + Glycerol 3-phosphate → H+ + 1-tetradec-7-enoyl-sn-glycerol 3-phosphate + Phosphate in the cytosol. acyl-phosphate:glycerol-3-phosphate acyltransferase (C14:1), encoded by EKO11_0659.
- 1-tetradec-7-enoyl-sn-glycerol 3-phosphate + cis-tetradec-7-enoyl-[acyl-carrier protein] (n-C14:1) → acyl carrier protein + 1,2-ditetradec-7-enoyl-sn-glycerol 3-phosphate in the cytosol. 1-tetradec-7-enoyl-sn-glycerol 3-phosphate O-acyltransferase (n-C14:1) (EC 2.3.1.51), encoded by EKO11_0698.
- H+ + 1,2-ditetradec-7-enoyl-sn-glycerol 3-phosphate + CTP → CDP-1,2-ditetradec-7-enoylglycerol + Diphosphate in the cytosol. CDP-diacylglycerol synthetase (n-C14:1) (EC 2.7.7.41), encoded by EKO11_3743.
- CDP-1,2-ditetradec-7-enoylglycerol + H2O → 2 H+ + 1,2-ditetradec-7-enoyl-sn-glycerol 3-phosphate + CMP in the cytosol. CDP-Diacylglycerol pyrophostatase (n-C14:1) (EC 3.6.1.26), encoded by EKO11_4397.
- 1,2-ditetradec-7-enoyl-sn-glycerol 3-phosphate + H2O → 1,2-Diacyl-sn-glycerol (ditetradec-7-enoyl, n-C14:1) + Phosphate in the cytosol. Phosphatidate phosphatase (n-C14:1), encoded by EKO11_2573.
- 1,2-Diacyl-sn-glycerol (ditetradec-7-enoyl, n-C14:1) + ATP → H+ + 1,2-ditetradec-7-enoyl-sn-glycerol 3-phosphate + ADP in the cytosol. diacylglycerol kinase (n-C14:1), encoded by EKO11_4278.
- CDP-1,2-ditetradec-7-enoylglycerol + Glycerol 3-phosphate → H+ + CMP + Phosphatidylglycerophosphate (ditetradec-7-enoyl, n-C14:1) in the cytosol. Phosphatidylglycerol synthase (n-C14:1), encoded by EKO11_1862.
- H2O + Phosphatidylglycerophosphate (ditetradec-7-enoyl, n-C14:1) → Phosphatidylglycerol (ditetradec-7-enoyl, n-C14:1) + Phosphate in the cytosol. phosphatidylglycerol phosphate phosphatase (n-C14:1), encoded by EKO11_2573 or EKO11_3431.
- Phosphatidylglycerol (ditetradec-7-enoyl, n-C14:1) + 2-Acyl-sn-glycero-3-phosphoethanolamine (n-C14:1) → acyl phosphatidylglycerol (n-C14:1) + sn-Glycero-3-phosphoethanolamine in the cytosol. Lysophospholipase L2 (acyltransferase, 2-acyl-glycerophosphoethanolamine, n-C14:1), encoded by EKO11_4532.
- 2-Acyl-sn-glycero-3-phosphoglycerol (n-C14:1) + Phosphatidylglycerol (ditetradec-7-enoyl, n-C14:1) → Glycerophosphoglycerol + acyl phosphatidylglycerol (n-C14:1) in the cytosol. Lysophospholipase L2 (acyltransferase, 2-acyl-glycerophosphoglycerol, n-C14:1), encoded by EKO11_4532.
- CDP-1,2-ditetradec-7-enoylglycerol + L-Serine → H+ + phosphatidylserine (ditetradec-7-enoyl, n-C14:1) + CMP in the cytosol. Phosphatidylserine syntase (n-C14:1), encoded by EKO11_1148.
- H+ + phosphatidylserine (ditetradec-7-enoyl, n-C14:1) → CO2 + phosphatidylethanolamine (ditetradec-7-enoyl, n-C14:1) in the cytosol. Phosphatidylserine decarboxylase (n-C14:1), encoded by EKO11_4149.
- Hexadecanoyl-phosphate (n-C16:0) + Glycerol 3-phosphate → H+ + 1-hexadecanoyl-sn-glycerol 3-phosphate + Phosphate in the cytosol. acyl-phosphate:glycerol-3-phosphate acyltransferase (C16:0), encoded by EKO11_0659.
- Palmitoyl-ACP (n-C16:0ACP) + 1-hexadecanoyl-sn-glycerol 3-phosphate → 1,2-dihexadecanoyl-sn-glycerol 3-phosphate + acyl carrier protein in the cytosol. 1-hexadecanoyl-sn-glycerol 3-phosphate O-acyltransferase (n-C16:0) (EC 2.3.1.51), encoded by EKO11_0698.
- H+ + CTP + 1,2-dihexadecanoyl-sn-glycerol 3-phosphate → Diphosphate + CDP-1,2-dihexadecanoylglycerol in the cytosol. CDP-diacylglycerol synthetase (n-C16:0) (EC 2.7.7.41), encoded by EKO11_3743.
- CDP-1,2-dihexadecanoylglycerol + H2O → 2 H+ + CMP + 1,2-dihexadecanoyl-sn-glycerol 3-phosphate in the cytosol. CDP-Diacylglycerol pyrophostatase (n-C16:0) (EC 3.6.1.26), encoded by EKO11_4397.
- H2O + 1,2-dihexadecanoyl-sn-glycerol 3-phosphate → 1,2-Diacyl-sn-glycerol (dihexadecanoyl, n-C16:0) + Phosphate in the cytosol. Phosphatidate phosphatase (n-C16:0) (EC 3.1.3.4), encoded by EKO11_2573.
- 1,2-Diacyl-sn-glycerol (dihexadecanoyl, n-C16:0) + ATP → H+ + 1,2-dihexadecanoyl-sn-glycerol 3-phosphate + ADP in the cytosol. diacylglycerol kinase (n-C16:0) (EC 2.7.1.107), encoded by EKO11_4278.
- CDP-1,2-dihexadecanoylglycerol + Glycerol 3-phosphate → H+ + Phosphatidylglycerophosphate (dihexadecanoyl, n-C16:0) + CMP in the cytosol. Phosphatidylglycerol synthase (n-C16:0) (EC 2.7.8.5), encoded by EKO11_1862.
- H2O + Phosphatidylglycerophosphate (dihexadecanoyl, n-C16:0) → Phosphatidylglycerol (dihexadecanoyl, n-C16:0) + Phosphate in the cytosol. phosphatidylglycerol phosphate phosphatase (n-C16:0) (EC 3.1.3.27), encoded by EKO11_3431 or EKO11_2573.
- 2-Acyl-sn-glycero-3-phosphoethanolamine (n-C16:0) + Phosphatidylglycerol (dihexadecanoyl, n-C16:0) → sn-Glycero-3-phosphoethanolamine + acyl phosphatidylglycerol (n-C16:0) in the cytosol. Lysophospholipase L2 (acyltransferase, 2-acyl-glycerophosphoethanolamine, n-C16:0), encoded by EKO11_4532.
- Phosphatidylglycerol (dihexadecanoyl, n-C16:0) + 2-Acyl-sn-glycero-3-phosphoglycerol (n-C16:0) → acyl phosphatidylglycerol (n-C16:0) + Glycerophosphoglycerol in the cytosol. Lysophospholipase L2 (acyltransferase, 2-acyl-glycerophosphoglycerol, n-C16:0), encoded by EKO11_4532.
- CDP-1,2-dihexadecanoylglycerol + L-Serine → H+ + CMP + phosphatidylserine (dihexadecanoyl, n-C16:0) in the cytosol. Phosphatidylserine syntase (n-C16:0) (EC 2.7.8.8), encoded by EKO11_1148.
- phosphatidylserine (dihexadecanoyl, n-C16:0) + H+ → CO2 + phosphatidylethanolamine (dihexadecanoyl, n-C16:0) in the cytosol. Phosphatidylserine decarboxylase (n-C16:0) (EC 4.1.1.65), encoded by EKO11_4149.
- Hexadecanoyl-phosphate (n-C16:1) + Glycerol 3-phosphate → H+ + 1-hexadec-9-enoyl-sn-glycerol 3-phosphate + Phosphate in the cytosol. acyl-phosphate:glycerol-3-phosphate acyltransferase (C16:1), encoded by EKO11_0659.
- cis-hexadec-9-enoyl-[acyl-carrier protein] (n-C16:1) + 1-hexadec-9-enoyl-sn-glycerol 3-phosphate → acyl carrier protein + 1,2-dihexadec-9-enoyl-sn-glycerol 3-phosphate in the cytosol. 1-hexadec-7-enoyl-sn-glycerol 3-phosphate O-acyltransferase (n-C16:1) (EC 2.3.1.51), encoded by EKO11_0698.
- H+ + 1,2-dihexadec-9-enoyl-sn-glycerol 3-phosphate + CTP → Diphosphate + CDP-1,2-dihexadec-9-enoylglycerol in the cytosol. CDP-diacylglycerol synthetase (n-C16:1) (EC 2.7.7.41), encoded by EKO11_3743.
- H2O + CDP-1,2-dihexadec-9-enoylglycerol → 2 H+ + 1,2-dihexadec-9-enoyl-sn-glycerol 3-phosphate + CMP in the cytosol. CDP-Diacylglycerol pyrophostatase (n-C16:1) (EC 3.6.1.26), encoded by EKO11_4397.
- 1,2-dihexadec-9-enoyl-sn-glycerol 3-phosphate + H2O → Phosphate + 1,2-Diacyl-sn-glycerol (dihexadec-9-enoyl, n-C16:1) in the cytosol. Phosphatidate phosphatase (n-C16:1), encoded by EKO11_2573.
- 1,2-Diacyl-sn-glycerol (dihexadec-9-enoyl, n-C16:1) + ATP → H+ + 1,2-dihexadec-9-enoyl-sn-glycerol 3-phosphate + ADP in the cytosol. diacylglycerol kinase (n-C16:1), encoded by EKO11_4278.
- Glycerol 3-phosphate + CDP-1,2-dihexadec-9-enoylglycerol → H+ + CMP + Phosphatidylglycerophosphate (dihexadec-9-enoyl, n-C16:1) in the cytosol. Phosphatidylglycerol synthase (n-C16:1) (EC 2.7.8.5), encoded by EKO11_1862.
- H2O + Phosphatidylglycerophosphate (dihexadec-9-enoyl, n-C16:1) → Phosphate + Phosphatidylglycerol (dihexadec-9-enoyl, n-C16:1) in the cytosol. phosphatidylglycerol phosphate phosphatase (n-C16:1) (EC 3.1.3.27), encoded by EKO11_2573 or EKO11_3431.
- Phosphatidylglycerol (dihexadec-9-enoyl, n-C16:1) + 2 S-Adenosyl-L-methionine → 2 H+ + 2 S-Adenosyl-L-homocysteine + cyclopropane phosphatidylglycerol (dihexadec-9,10-cyclo-anoyl, n-C16:0 cyclo) in the cytosol. cyclopropane fatty acid synthase (Phosphatidylglycerol, n-C16:0) (EC 2.1.1.79), encoded by EKO11_2112.
- 2-Acyl-sn-glycero-3-phosphoethanolamine (n-C16:1) + Phosphatidylglycerol (dihexadec-9-enoyl, n-C16:1) → acyl phosphatidylglycerol (n-C16:1) + sn-Glycero-3-phosphoethanolamine in the cytosol. Lysophospholipase L2 (acyltransferase, 2-acyl-glycerophosphoethanolamine, n-C16:1), encoded by EKO11_4532.
- 2-Acyl-sn-glycero-3-phosphoglycerol (n-C16:1) + Phosphatidylglycerol (dihexadec-9-enoyl, n-C16:1) → acyl phosphatidylglycerol (n-C16:1) + Glycerophosphoglycerol in the cytosol. Lysophospholipase L2 (acyltransferase, 2-acyl-glycerophosphoglycerol, n-C16:1), encoded by EKO11_4532.
- L-Serine + CDP-1,2-dihexadec-9-enoylglycerol → H+ + phosphatidylserine (dihexadec-9-enoyl, n-C16:1) + CMP in the cytosol. Phosphatidylserine syntase (n-C16:1) (EC 2.7.8.8), encoded by EKO11_1148.
- H+ + phosphatidylserine (dihexadec-9-enoyl, n-C16:1) → CO2 + phosphatidylethanolamine (dihexadec-9enoyl, n-C16:1) in the cytosol. Phosphatidylserine decarboxylase (n-C16:1) (EC 4.1.1.65), encoded by EKO11_4149.
- phosphatidylethanolamine (dihexadec-9enoyl, n-C16:1) + 2 S-Adenosyl-L-methionine → 2 H+ + cyclopropane phosphatidylethanolamine (dihexadec-9,10-cyclo-anoyl, n-C16:0 cyclo) + 2 S-Adenosyl-L-homocysteine in the cytosol. cyclopropane fatty acid synthase (Phosphatidylethanolamine, n-C16:0) (EC 2.1.1.79), encoded by EKO11_2112.
- Octadecanoyl-phosphate (n-C18:0) + Glycerol 3-phosphate → H+ + 1-octadecanoyl-sn-glycerol 3-phosphate + Phosphate in the cytosol. acyl-phosphate:glycerol-3-phosphate acyltransferase (C18:0), encoded by EKO11_0659.
- 1-octadecanoyl-sn-glycerol 3-phosphate + Octadecanoyl-ACP (n-C18:0ACP) → acyl carrier protein + 1,2-dioctadecanoyl-sn-glycerol 3-phosphate in the cytosol. 1-octadecanoyl-sn-glycerol 3-phosphate O-acyltransferase (n-C18:0) (EC 2.3.1.51), encoded by EKO11_0698.
- H+ + CTP + 1,2-dioctadecanoyl-sn-glycerol 3-phosphate → Diphosphate + CDP-1,2-dioctadecanoylglycerol in the cytosol. CDP-diacylglycerol synthetase (n-C18:0) (EC 2.7.7.41), encoded by EKO11_3743.
- H2O + CDP-1,2-dioctadecanoylglycerol → 2 H+ + CMP + 1,2-dioctadecanoyl-sn-glycerol 3-phosphate in the cytosol. CDP-Diacylglycerol pyrophostatase (n-C18:0) (EC 3.6.1.26), encoded by EKO11_4397.
- H2O + 1,2-dioctadecanoyl-sn-glycerol 3-phosphate → 1,2-Diacyl-sn-glycerol (dioctadecanoyl, n-C18:0) + Phosphate in the cytosol. Phosphatidate phosphatase (n-C18:0), encoded by EKO11_2573.
- 1,2-Diacyl-sn-glycerol (dioctadecanoyl, n-C18:0) + ATP → H+ + ADP + 1,2-dioctadecanoyl-sn-glycerol 3-phosphate in the cytosol. diacylglycerol kinase (n-C18:0), encoded by EKO11_4278.
- CDP-1,2-dioctadecanoylglycerol + Glycerol 3-phosphate → Phosphatidylglycerophosphate (dioctadecanoyl, n-C18:0) + CMP + H+ in the cytosol. Phosphatidylglycerol synthase (n-C18:0) (EC 2.7.8.5), encoded by EKO11_1862.
- Phosphatidylglycerophosphate (dioctadecanoyl, n-C18:0) + H2O → Phosphatidylglycerol (dioctadecanoyl, n-C18:0) + Phosphate in the cytosol. phosphatidylglycerol phosphate phosphatase (n-C18:0) (EC 3.1.3.27), encoded by EKO11_3431 or EKO11_2573.
- Phosphatidylglycerol (dioctadecanoyl, n-C18:0) + 2-Acyl-sn-glycero-3-phosphoethanolamine (n-C18:0) → acyl phosphatidylglycerol (n-C18:0) + sn-Glycero-3-phosphoethanolamine in the cytosol. Lysophospholipase L2 (acyltransferase, 2-acyl-glycerophosphoethanolamine, n-C18:0), encoded by EKO11_4532.
- Phosphatidylglycerol (dioctadecanoyl, n-C18:0) + 2-Acyl-sn-glycero-3-phosphoglycerol (n-C18:0) → acyl phosphatidylglycerol (n-C18:0) + Glycerophosphoglycerol in the cytosol. Lysophospholipase L2 (acyltransferase, 2-acyl-glycerophosphoglycerol, n-C18:0), encoded by EKO11_4532.
- CDP-1,2-dioctadecanoylglycerol + L-Serine → phosphatidylserine (dioctadecanoyl, n-C18:0) + H+ + CMP in the cytosol. Phosphatidylserine syntase (n-C18:0) (EC 2.7.8.8), encoded by EKO11_1148.
- H+ + phosphatidylserine (dioctadecanoyl, n-C18:0) → CO2 + phosphatidylethanolamine (dioctadecanoyl, n-C18:0) in the cytosol. Phosphatidylserine decarboxylase (n-C18:0) (EC 4.1.1.65), encoded by EKO11_4149.
- Octadecanoyl-phosphate (n-C18:1) + Glycerol 3-phosphate → H+ + Phosphate + 1-octadec-11-enoyl-sn-glycerol 3-phosphate in the cytosol. acyl-phosphate:glycerol-3-phosphate acyltransferase (C18:1), encoded by EKO11_0659.
- cis-octadec-11-enoyl-[acyl-carrier protein] (n-C18:1) + 1-octadec-11-enoyl-sn-glycerol 3-phosphate → acyl carrier protein + 1,2-dioctadec-11-enoyl-sn-glycerol 3-phosphate in the cytosol. 1-octadec-7-enoyl-sn-glycerol 3-phosphate O-acyltransferase (n-C18:1) (EC 2.3.1.51), encoded by EKO11_0698.
- H+ + CTP + 1,2-dioctadec-11-enoyl-sn-glycerol 3-phosphate → CDP-1,2-dioctadec-11-enoylglycerol + Diphosphate in the cytosol. CDP-diacylglycerol synthetase (n-C18:1) (EC 2.7.7.41), encoded by EKO11_3743.
- CDP-1,2-dioctadec-11-enoylglycerol + H2O → 2 H+ + CMP + 1,2-dioctadec-11-enoyl-sn-glycerol 3-phosphate in the cytosol. CDP-Diacylglycerol pyrophostatase (n-C18:1) (EC 3.6.1.26), encoded by EKO11_4397.
- H2O + 1,2-dioctadec-11-enoyl-sn-glycerol 3-phosphate → 1,2-Diacyl-sn-glycerol (dioctadec-11-enoyl, n-C18:1) + Phosphate in the cytosol. Phosphatidate phosphatase (n-C18:1), encoded by EKO11_2573.
- 1,2-Diacyl-sn-glycerol (dioctadec-11-enoyl, n-C18:1) + ATP → H+ + 1,2-dioctadec-11-enoyl-sn-glycerol 3-phosphate + ADP in the cytosol. diacylglycerol kinase (n-C18:1), encoded by EKO11_4278.
- CDP-1,2-dioctadec-11-enoylglycerol + Glycerol 3-phosphate → H+ + Phosphatidylglycerophosphate (dioctadec-11-enoyl, n-C18:1) + CMP in the cytosol. Phosphatidylglycerol synthase (n-C18:1) (EC 2.7.8.5), encoded by EKO11_1862.
- Phosphatidylglycerophosphate (dioctadec-11-enoyl, n-C18:1) + H2O → Phosphatidylglycerol (dioctadec-11-enoyl, n-C18:1) + Phosphate in the cytosol. phosphatidylglycerol phosphate phosphatase (n-C18:1) (EC 3.1.3.27), encoded by EKO11_2573 or EKO11_3431.
- Phosphatidylglycerol (dioctadec-11-enoyl, n-C18:1) + 2 S-Adenosyl-L-methionine → 2 H+ + 2 S-Adenosyl-L-homocysteine + cyclopropane phosphatidylglycerol (dioctadec-11,12-cyclo-anoyl, n-C18:0 cyclo) in the cytosol. cyclopropane fatty acid synthase (Phosphatidylglycerol, n-C18:0) (EC 2.1.1.79), encoded by EKO11_2112.
- Phosphatidylglycerol (dioctadec-11-enoyl, n-C18:1) + 2-Acyl-sn-glycero-3-phosphoethanolamine (n-C18:1) → acyl phosphatidylglycerol (n-C18:1) + sn-Glycero-3-phosphoethanolamine in the cytosol. Lysophospholipase L2 (acyltransferase, 2-acyl-glycerophosphoethanolamine, n-C18:1), encoded by EKO11_4532.
- Phosphatidylglycerol (dioctadec-11-enoyl, n-C18:1) + 2-Acyl-sn-glycero-3-phosphoglycerol (n-C18:1) → acyl phosphatidylglycerol (n-C18:1) + Glycerophosphoglycerol in the cytosol. Lysophospholipase L2 (acyltransferase, 2-acyl-glycerophosphoglycerol, n-C18:1), encoded by EKO11_4532.
- CDP-1,2-dioctadec-11-enoylglycerol + L-Serine → H+ + CMP + phosphatidylserine (dioctadec-11-enoyl, n-C18:1) in the cytosol. Phosphatidylserine syntase (n-C18:1) (EC 2.7.8.8), encoded by EKO11_1148.
- H+ + phosphatidylserine (dioctadec-11-enoyl, n-C18:1) → CO2 + phosphatidylethanolamine (dioctadec-11-enoyl, n-C18:1) in the cytosol. Phosphatidylserine decarboxylase (n-C18:1) (EC 4.1.1.65), encoded by EKO11_4149.
- phosphatidylethanolamine (dioctadec-11-enoyl, n-C18:1) + 2 S-Adenosyl-L-methionine → 2 H+ + 2 S-Adenosyl-L-homocysteine + cyclopropane phosphatidylethanolamine (dioctadec-11,12-cyclo-anoyl, n-C18:0 cyclo) in the cytosol. cyclopropane fatty acid synthase (Phosphatidylethanolamine, n-C18:0) (EC 2.1.1.79), encoded by EKO11_2112.
- Dodecanoyl-ACP (n-C12:0ACP) + Glycerol 3-phosphate → 1-dodecanoyl-sn-glycerol 3-phosphate + acyl carrier protein in the cytosol. glycerol-3-phosphate acyltransferase (C12:0) (EC 2.3.1.15), encoded by acpP and EKO11_4279.
- Myristoyl-ACP (n-C14:0ACP) + Glycerol 3-phosphate → 1-tetradecanoyl-sn-glycerol 3-phosphate + acyl carrier protein in the cytosol. glycerol-3-phosphate acyltransferase (C14:0) (EC 2.3.1.15), encoded by acpP and EKO11_4279.
- cis-tetradec-7-enoyl-[acyl-carrier protein] (n-C14:1) + Glycerol 3-phosphate → acyl carrier protein + 1-tetradec-7-enoyl-sn-glycerol 3-phosphate in the cytosol. glycerol-3-phosphate acyltransferase (C14:1) (EC 2.3.1.15), encoded by acpP and EKO11_4279.
- Palmitoyl-ACP (n-C16:0ACP) + Glycerol 3-phosphate → 1-hexadecanoyl-sn-glycerol 3-phosphate + acyl carrier protein in the cytosol. glycerol-3-phosphate acyltransferase (C16:0) (EC 2.3.1.15), encoded by acpP and EKO11_4279.
- cis-hexadec-9-enoyl-[acyl-carrier protein] (n-C16:1) + Glycerol 3-phosphate → 1-hexadec-9-enoyl-sn-glycerol 3-phosphate + acyl carrier protein in the cytosol. glycerol-3-phosphate acyltransferase (C16:1) (EC 2.3.1.15), encoded by acpP and EKO11_4279.
- Octadecanoyl-ACP (n-C18:0ACP) + Glycerol 3-phosphate → 1-octadecanoyl-sn-glycerol 3-phosphate + acyl carrier protein in the cytosol. glycerol-3-phosphate acyltransferase (C18:0) (EC 2.3.1.15), encoded by acpP and EKO11_4279.
- cis-octadec-11-enoyl-[acyl-carrier protein] (n-C18:1) + Glycerol 3-phosphate → acyl carrier protein + 1-octadec-11-enoyl-sn-glycerol 3-phosphate in the cytosol. glycerol-3-phosphate acyltransferase (C18:1) (EC 2.3.1.15), encoded by acpP and EKO11_4279.
- CDP-1,2-ditetradecanoylglycerol + L-Serine → H+ + CMP + phosphatidylserine (ditetradecanoyl, n-C14:0) in the cytosol. Phosphatidylserine syntase (n-C14:0), encoded by EKO11_1148.
- H+ + phosphatidylserine (ditetradecanoyl, n-C14:0) → CO2 + phosphatidylethanolamine (ditetradecanoyl, n-C14:0) in the cytosol. Phosphatidylserine decarboxylase (n-C14:0), encoded by EKO11_4149.
- 2-Acyl-sn-glycero-3-phosphoglycerol (n-C12:0) + Phosphatidylglycerol (didodecanoyl, n-C12:0) → acyl phosphatidylglycerol (n-C12:0) + Glycerophosphoglycerol in the cytosol. Lysophospholipase L2 (acyltransferase, 2-acyl-glycerophosphoglycerol, n-C12:0), encoded by EKO11_4532.
- L-Serine + CDP-1,2-didodecanoylglycerol → H+ + phosphatidylserine (didodecanoyl, n-C12:0) + CMP in the cytosol. Phosphatidylserine syntase (n-C12:0) (EC 2.7.8.8), encoded by EKO11_1148.
- H+ + phosphatidylserine (didodecanoyl, n-C12:0) → CO2 + phosphatidylethanolamine (didodecanoyl, n-C12:0) in the cytosol. Phosphatidylserine decarboxylase (n-C12:0) (EC 4.1.1.65), encoded by EKO11_4149.
- H2O + Dodecanoly-phosphate (n-C12:0) → 2 H+ + Dodecanoate (n-C12:0) + Phosphate in the cytosol. acylphosphatase (C12:0), encoded by EKO11_2862.
- 2-Acyl-sn-glycero-3-phosphoethanolamine (n-C12:0) + ATP + Dodecanoate (n-C12:0) → Diphosphate + AMP + phosphatidylethanolamine (didodecanoyl, n-C12:0) in the cytosol. 2-acyl-glycerophospho-ethanolamine acyltransferase (n-C12:0), encoded by EKO11_0904.
- Dodecanoate (n-C12:0) + 2-Acyl-sn-glycero-3-phosphoglycerol (n-C12:0) + ATP → Diphosphate + AMP + Phosphatidylglycerol (didodecanoyl, n-C12:0) in the cytosol. 2-acyl-glycerophospho-glycerol acyltransferase (n-C12:0), encoded by EKO11_0904.
- H+ + Myristoyl-ACP (n-C14:0ACP) + Phosphate → Tetradecanoyl-phosphate (n-C14:0) + acyl carrier protein in the cytosol. acyl-(acyl carrier protein):phosphate acyltransferase (C14:0), encoded by acpP and EKO11_2744.
- Tetradecanoyl-phosphate (n-C14:0) + H2O → tetradecanoate (n-C14:0) + 2 H+ + Phosphate in the cytosol. acylphosphatase (C14:0), encoded by EKO11_2862.
- 2-Acyl-sn-glycero-3-phosphoethanolamine (n-C14:0) + tetradecanoate (n-C14:0) + ATP → Diphosphate + AMP + phosphatidylethanolamine (ditetradecanoyl, n-C14:0) in the cytosol. 2-acyl-glycerophospho-ethanolamine acyltransferase (n-C14:0), encoded by EKO11_0904.
- tetradecanoate (n-C14:0) + ATP + 2-Acyl-sn-glycero-3-phosphoglycerol (n-C14:0) → Phosphatidylglycerol (ditetradecanoyl, n-C14:0) + Diphosphate + AMP in the cytosol. 2-acyl-glycerophospho-glycerol acyltransferase (n-C14:0), encoded by EKO11_0904.
- H+ + cis-tetradec-7-enoyl-[acyl-carrier protein] (n-C14:1) + Phosphate → Tetradecanoyl-phosphate (n-C14:1) + acyl carrier protein in the cytosol. acyl-(acyl carrier protein):phosphate acyltransferase (C14:1), encoded by acpP and EKO11_2744.
- Tetradecanoyl-phosphate (n-C14:1) + H2O → 2 H+ + tetradecenoate (n-C14:1) + Phosphate in the cytosol. acylphosphatase (C14:1), encoded by EKO11_2862.
- tetradecenoate (n-C14:1) + 2-Acyl-sn-glycero-3-phosphoethanolamine (n-C14:1) + ATP → phosphatidylethanolamine (ditetradec-7-enoyl, n-C14:1) + Diphosphate + AMP in the cytosol. 2-acyl-glycerophospho-ethanolamine acyltransferase (n-C14:1), encoded by EKO11_0904.
- tetradecenoate (n-C14:1) + 2-Acyl-sn-glycero-3-phosphoglycerol (n-C14:1) + ATP → Phosphatidylglycerol (ditetradec-7-enoyl, n-C14:1) + Diphosphate + AMP in the cytosol. 2-acyl-glycerophospho-glycerol acyltransferase (n-C14:1), encoded by EKO11_0904.
- H+ + Palmitoyl-ACP (n-C16:0ACP) + Phosphate → Hexadecanoyl-phosphate (n-C16:0) + acyl carrier protein in the cytosol. acyl-(acyl carrier protein):phosphate acyltransferase (C16:0), encoded by acpP and EKO11_2744.
- Hexadecanoyl-phosphate (n-C16:0) + H2O → 2 H+ + Hexadecanoate (n-C16:0) + Phosphate in the cytosol. acylphosphatase (C16:0), encoded by EKO11_2862.
- 2-Acyl-sn-glycero-3-phosphoethanolamine (n-C16:0) + Hexadecanoate (n-C16:0) + ATP → Diphosphate + phosphatidylethanolamine (dihexadecanoyl, n-C16:0) + AMP in the cytosol. 2-acyl-glycerophospho-ethanolamine acyltransferase (n-C16:0) (EC 2.3.1.40), encoded by EKO11_0904.
- ATP + Hexadecanoate (n-C16:0) + 2-Acyl-sn-glycero-3-phosphoglycerol (n-C16:0) → Diphosphate + Phosphatidylglycerol (dihexadecanoyl, n-C16:0) + AMP in the cytosol. 2-acyl-glycerophospho-glycerol acyltransferase (n-C16:0), encoded by EKO11_0904.
- cis-hexadec-9-enoyl-[acyl-carrier protein] (n-C16:1) + H+ + Phosphate → Hexadecanoyl-phosphate (n-C16:1) + acyl carrier protein in the cytosol. acyl-(acyl carrier protein):phosphate acyltransferase (C16:1), encoded by acpP and EKO11_2744.
- Hexadecanoyl-phosphate (n-C16:1) + H2O → 2 H+ + Hexadecenoate (n-C16:1) + Phosphate in the cytosol. acylphosphatase (C16:1), encoded by EKO11_2862.
- Hexadecenoate (n-C16:1) + 2-Acyl-sn-glycero-3-phosphoethanolamine (n-C16:1) + ATP → Diphosphate + phosphatidylethanolamine (dihexadec-9enoyl, n-C16:1) + AMP in the cytosol. 2-acyl-glycerophospho-ethanolamine acyltransferase (n-C16:1), encoded by EKO11_0904.
- Hexadecenoate (n-C16:1) + 2-Acyl-sn-glycero-3-phosphoglycerol (n-C16:1) + ATP → Diphosphate + AMP + Phosphatidylglycerol (dihexadec-9-enoyl, n-C16:1) in the cytosol. 2-acyl-glycerophospho-glycerol acyltransferase (n-C16:1), encoded by EKO11_0904.
- H+ + Octadecanoyl-ACP (n-C18:0ACP) + Phosphate → acyl carrier protein + Octadecanoyl-phosphate (n-C18:0) in the cytosol. acyl-(acyl carrier protein):phosphate acyltransferase (C18:0), encoded by acpP and EKO11_2744.
- Octadecanoyl-phosphate (n-C18:0) + H2O → 2 H+ + octadecanoate (n-C18:0) + Phosphate in the cytosol. acylphosphatase (C18:0), encoded by EKO11_2862.
- octadecanoate (n-C18:0) + 2-Acyl-sn-glycero-3-phosphoethanolamine (n-C18:0) + ATP → phosphatidylethanolamine (dioctadecanoyl, n-C18:0) + Diphosphate + AMP in the cytosol. 2-acyl-glycerophospho-ethanolamine acyltransferase (n-C18:0) (EC 2.3.1.40), encoded by EKO11_0904.
- octadecanoate (n-C18:0) + ATP + 2-Acyl-sn-glycero-3-phosphoglycerol (n-C18:0) → Diphosphate + AMP + Phosphatidylglycerol (dioctadecanoyl, n-C18:0) in the cytosol. 2-acyl-glycerophospho-glycerol acyltransferase (n-C18:0), encoded by EKO11_0904.
- H+ + cis-octadec-11-enoyl-[acyl-carrier protein] (n-C18:1) + Phosphate → acyl carrier protein + Octadecanoyl-phosphate (n-C18:1) in the cytosol. acyl-(acyl carrier protein):phosphate acyltransferase (C18:1), encoded by acpP and EKO11_2744.
- H2O + Octadecanoyl-phosphate (n-C18:1) → octadecenoate (n-C18:1) + 2 H+ + Phosphate in the cytosol. acylphosphatase (C18:1), encoded by EKO11_2862.
- octadecenoate (n-C18:1) + ATP + 2-Acyl-sn-glycero-3-phosphoethanolamine (n-C18:1) → phosphatidylethanolamine (dioctadec-11-enoyl, n-C18:1) + Diphosphate + AMP in the cytosol. 2-acyl-glycerophospho-ethanolamine acyltransferase (n-C18:1), encoded by EKO11_0904.